One subsystem of ecModel_batch (SysBioChalmers/EnzymeConstrained_humanModels), a genome-scale metabolic model of Homo sapiens: 122 reactions and 121 genes.

reaction | equation | compartment | EC | gene rule | PMID
HMR_7621 | arginine → L-arginine + H2O | cytosol | - | - | -
(arm) | L-tyrosine + ATP → pmet_HMR_7617 | cytosol | - | DYRK4 or FYN or CLK1 or MAP2K3 or TNK2 or ERBB3 or MAP2K4 or TIE1 or FGFR3 or TESK2 or MAP2K7 or FGFR1 or TYRO3 or JAK2 or ABL1 or CSK or DYRK1B or TYK2 or MET or TESK1 or MAP2K6 or FRK or PTK7 or TTK or CLK4 or PDGFRB or PTK2B or MAP2K2 or DYRK2 or MAP2K5 or IGF1R or ERBB2 or EPHA2 or ABL2 or DYRK3 or EGFR or EPHA1 or FER or MERTK or DYRK1A or FGFR4 or JAK1 or RYK or LMTK2 or AXL or SPRYD3 or PBK or MAP2K1 or PTK2 or INSR or PEAK1 or TNK1 or YES1 or CLK2 or CLK3 or SGK223 or FES or EPHB4 or SRC or DDR1 or LYN | -
(No1) | pmet_HMR_7617 [cytosol] + 5.291e-05 prot_Q9NR20 [extracellular] → tyrosine-phosphate [cytosol] + ADP [cytosol] | several | - | DYRK4 | -
(arm) | tyrosine-phosphate + H2O → pmet_HMR_7618 | cytosol | - | PTPRU or PTPN3 or PTPN21 or PTPN18 or PTPN23 or CDC14A or DUSP13B or PTPRH or CDC14B or DUSP12 or SSH1 or PTPN4 or MTMR3 or CDKN3 or CDC25B or PTPRS or DUSP3 or PTPMT1 or DUSP16 or PTPN6 or PTP4A1 or EPM2A or DUSP22 or DUSP1 or PTPRB or PTPN12 or STYXL1 or DUSP9 or PTPRA or DUSP5 or DUSP6 or SSH2 or PTPRF or DUSP10 or ACP1 or DUSP11 or PTPRG or PTPRJ or PTPN14 or PTPRK or PTPRN2 or PTPDC1 or EYA3 or CDC25C or DUSP14 or DUSP19 or CDC25A or DUSP7 or DUSP18 or PTPN9 or SSH3 or PTPRM or PTPN2 or PTPN11 or PTP4A2 or PTP4A3 or DUSP8 or DUSP28 or PTPN1 or CHMP4A | -
(No1) | pmet_HMR_7618 [cytosol] + 1.0767e-06 prot_Q92729 [extracellular] → L-tyrosine [cytosol] + Pi [cytosol] | several | - | PTPRU | -
(No2) | pmet_HMR_7618 [cytosol] + 1.0767e-06 prot_P26045 [extracellular] → L-tyrosine [cytosol] + Pi [cytosol] | several | - | PTPN3 | -
(No3) | pmet_HMR_7618 [cytosol] + 1.0767e-06 prot_Q16825 [extracellular] → L-tyrosine [cytosol] + Pi [cytosol] | several | - | PTPN21 | -
(No4) | pmet_HMR_7618 [cytosol] + 1.0767e-06 prot_Q99952 [extracellular] → L-tyrosine [cytosol] + Pi [cytosol] | several | - | PTPN18 | -
(No5) | pmet_HMR_7618 [cytosol] + 1.0767e-06 prot_Q9H3S7 [extracellular] → L-tyrosine [cytosol] + Pi [cytosol] | several | - | PTPN23 | -
(No6) | pmet_HMR_7618 [cytosol] + 1.0767e-06 prot_Q9UNH5 [extracellular] → L-tyrosine [cytosol] + Pi [cytosol] | several | - | CDC14A | -
(No7) | pmet_HMR_7618 [cytosol] + 1.0767e-06 prot_Q6B8I1 [extracellular] → L-tyrosine [cytosol] + Pi [cytosol] | several | - | DUSP13B | -
(No8) | pmet_HMR_7618 [cytosol] + 1.0767e-06 prot_Q9HD43 [extracellular] → L-tyrosine [cytosol] + Pi [cytosol] | several | - | PTPRH | -
(No9) | pmet_HMR_7618 [cytosol] + 1.0767e-06 prot_O60729 [extracellular] → L-tyrosine [cytosol] + Pi [cytosol] | several | - | CDC14B | -
(No10) | pmet_HMR_7618 [cytosol] + 1.0767e-06 prot_Q9UNI6 [extracellular] → L-tyrosine [cytosol] + Pi [cytosol] | several | - | DUSP12 | -
(No11) | pmet_HMR_7618 [cytosol] + 1.0767e-06 prot_Q8WYL5 [extracellular] → L-tyrosine [cytosol] + Pi [cytosol] | several | - | SSH1 | -
(No12) | pmet_HMR_7618 [cytosol] + 1.0767e-06 prot_P29074 [extracellular] → L-tyrosine [cytosol] + Pi [cytosol] | several | - | PTPN4 | -
(No13) | pmet_HMR_7618 [cytosol] + 2.8607e-07 prot_Q13615 [extracellular] → L-tyrosine [cytosol] + Pi [cytosol] | several | - | MTMR3 | -
(No14) | pmet_HMR_7618 [cytosol] + 1.0767e-06 prot_Q16667 [extracellular] → L-tyrosine [cytosol] + Pi [cytosol] | several | - | CDKN3 | -
(No15) | pmet_HMR_7618 [cytosol] + 1.0767e-06 prot_P30305 [extracellular] → L-tyrosine [cytosol] + Pi [cytosol] | several | - | CDC25B | -
(No16) | pmet_HMR_7618 [cytosol] + 1.0767e-06 prot_Q13332 [extracellular] → L-tyrosine [cytosol] + Pi [cytosol] | several | - | PTPRS | -
(No17) | pmet_HMR_7618 [cytosol] + 1.0767e-06 prot_P51452 [extracellular] → L-tyrosine [cytosol] + Pi [cytosol] | several | - | DUSP3 | -
(No18) | pmet_HMR_7618 [cytosol] + 1.0767e-06 prot_Q8WUK0 [extracellular] → L-tyrosine [cytosol] + Pi [cytosol] | several | - | PTPMT1 | -
(No19) | pmet_HMR_7618 [cytosol] + 1.0767e-06 prot_Q9BY84 [extracellular] → L-tyrosine [cytosol] + Pi [cytosol] | several | - | DUSP16 | -
(No20) | pmet_HMR_7618 [cytosol] + 1.0767e-06 prot_P29350 [extracellular] → L-tyrosine [cytosol] + Pi [cytosol] | several | - | PTPN6 | -
(No21) | pmet_HMR_7618 [cytosol] + 1.0767e-06 prot_Q93096 [extracellular] → L-tyrosine [cytosol] + Pi [cytosol] | several | - | PTP4A1 | -
(No22) | pmet_HMR_7618 [cytosol] + 2.8607e-07 prot_O95278 [extracellular] → L-tyrosine [cytosol] + Pi [cytosol] | several | - | EPM2A | -
(No23) | pmet_HMR_7618 [cytosol] + 1.0767e-06 prot_Q9NRW4 [extracellular] → L-tyrosine [cytosol] + Pi [cytosol] | several | - | DUSP22 | -
(No24) | pmet_HMR_7618 [cytosol] + 1.0767e-06 prot_P28562 [extracellular] → L-tyrosine [cytosol] + Pi [cytosol] | several | - | DUSP1 | -
(No25) | pmet_HMR_7618 [cytosol] + 1.0767e-06 prot_P23467 [extracellular] → L-tyrosine [cytosol] + Pi [cytosol] | several | - | PTPRB | -
(No26) | pmet_HMR_7618 [cytosol] + 1.0767e-06 prot_Q05209 [extracellular] → L-tyrosine [cytosol] + Pi [cytosol] | several | - | PTPN12 | -
(No27) | pmet_HMR_7618 [cytosol] + 2.8607e-07 prot_Q9Y6J8 [extracellular] → L-tyrosine [cytosol] + Pi [cytosol] | several | - | STYXL1 | -
(No28) | pmet_HMR_7618 [cytosol] + 1.0767e-06 prot_Q99956 [extracellular] → L-tyrosine [cytosol] + Pi [cytosol] | several | - | DUSP9 | -
(No29) | pmet_HMR_7618 [cytosol] + 1.0767e-06 prot_P18433 [extracellular] → L-tyrosine [cytosol] + Pi [cytosol] | several | - | PTPRA | -
(No30) | pmet_HMR_7618 [cytosol] + 1.0767e-06 prot_Q16690 [extracellular] → L-tyrosine [cytosol] + Pi [cytosol] | several | - | DUSP5 | -
(No31) | pmet_HMR_7618 [cytosol] + 1.0767e-06 prot_Q16828 [extracellular] → L-tyrosine [cytosol] + Pi [cytosol] | several | - | DUSP6 | -
(No32) | pmet_HMR_7618 [cytosol] + 1.0767e-06 prot_Q76I76 [extracellular] → L-tyrosine [cytosol] + Pi [cytosol] | several | - | SSH2 | -
(No33) | pmet_HMR_7618 [cytosol] + 1.0767e-06 prot_P10586 [extracellular] → L-tyrosine [cytosol] + Pi [cytosol] | several | - | PTPRF | -
(No34) | pmet_HMR_7618 [cytosol] + 1.0767e-06 prot_Q9Y6W6 [extracellular] → L-tyrosine [cytosol] + Pi [cytosol] | several | - | DUSP10 | -
(No35) | pmet_HMR_7618 [cytosol] + 1.0767e-06 prot_P24666 [extracellular] → L-tyrosine [cytosol] + Pi [cytosol] | several | - | ACP1 | -
(No36) | pmet_HMR_7618 [cytosol] + 2.8607e-07 prot_O75319 [extracellular] → L-tyrosine [cytosol] + Pi [cytosol] | several | - | DUSP11 | -
(No37) | pmet_HMR_7618 [cytosol] + 1.0767e-06 prot_P23470 [extracellular] → L-tyrosine [cytosol] + Pi [cytosol] | several | - | PTPRG | -
(No38) | pmet_HMR_7618 [cytosol] + 1.0767e-06 prot_Q12913 [extracellular] → L-tyrosine [cytosol] + Pi [cytosol] | several | - | PTPRJ | -
(No39) | pmet_HMR_7618 [cytosol] + 1.0767e-06 prot_Q15678 [extracellular] → L-tyrosine [cytosol] + Pi [cytosol] | several | - | PTPN14 | -
(No40) | pmet_HMR_7618 [cytosol] + 1.0767e-06 prot_Q15262 [extracellular] → L-tyrosine [cytosol] + Pi [cytosol] | several | - | PTPRK | -
(No41) | pmet_HMR_7618 [cytosol] + 2.8607e-07 prot_Q92932 [extracellular] → L-tyrosine [cytosol] + Pi [cytosol] | several | - | PTPRN2 | -
(No42) | pmet_HMR_7618 [cytosol] + 2.8607e-07 prot_A2A3K4 [extracellular] → L-tyrosine [cytosol] + Pi [cytosol] | several | - | PTPDC1 | -
(No43) | pmet_HMR_7618 [cytosol] + 1.0767e-06 prot_Q99504 [extracellular] → L-tyrosine [cytosol] + Pi [cytosol] | several | - | EYA3 | -
(No44) | pmet_HMR_7618 [cytosol] + 1.0767e-06 prot_P30307 [extracellular] → L-tyrosine [cytosol] + Pi [cytosol] | several | - | CDC25C | -
(No45) | pmet_HMR_7618 [cytosol] + 1.0767e-06 prot_Q8WTR2 [extracellular] → L-tyrosine [cytosol] + Pi [cytosol] | several | - | DUSP19 | -
(No46) | pmet_HMR_7618 [cytosol] + 1.0767e-06 prot_P30304 [extracellular] → L-tyrosine [cytosol] + Pi [cytosol] | several | - | CDC25A | -
(No47) | pmet_HMR_7618 [cytosol] + 1.0767e-06 prot_Q16829 [extracellular] → L-tyrosine [cytosol] + Pi [cytosol] | several | - | DUSP7 | -
(No48) | pmet_HMR_7618 [cytosol] + 1.0767e-06 prot_Q8NEJ0 [extracellular] → L-tyrosine [cytosol] + Pi [cytosol] | several | - | DUSP18 | -
(No49) | pmet_HMR_7618 [cytosol] + 1.0767e-06 prot_P43378 [extracellular] → L-tyrosine [cytosol] + Pi [cytosol] | several | - | PTPN9 | -
(No50) | pmet_HMR_7618 [cytosol] + 1.0767e-06 prot_Q8TE77 [extracellular] → L-tyrosine [cytosol] + Pi [cytosol] | several | - | SSH3 | -
(No2) | pmet_HMR_7617 [cytosol] + 5.0505e-06 prot_P06241 [extracellular] → tyrosine-phosphate [cytosol] + ADP [cytosol] | several | - | FYN | -
(No3) | pmet_HMR_7617 [cytosol] + 5.291e-05 prot_P49759 [extracellular] → tyrosine-phosphate [cytosol] + ADP [cytosol] | several | - | CLK1 | -
(No4) | pmet_HMR_7617 [cytosol] + 0.003268 prot_P46734 [extracellular] → tyrosine-phosphate [cytosol] + ADP [cytosol] | several | - | MAP2K3 | -
(No5) | pmet_HMR_7617 [cytosol] + 5.0505e-06 prot_Q07912 [extracellular] → tyrosine-phosphate [cytosol] + ADP [cytosol] | several | - | TNK2 | -
(No6) | pmet_HMR_7617 [cytosol] + 5.0505e-06 prot_P21860 [extracellular] → tyrosine-phosphate [cytosol] + ADP [cytosol] | several | - | ERBB3 | -
(No7) | pmet_HMR_7617 [cytosol] + 0.003268 prot_P45985 [extracellular] → tyrosine-phosphate [cytosol] + ADP [cytosol] | several | - | MAP2K4 | -
(No8) | pmet_HMR_7617 [cytosol] + 5.0505e-06 prot_P35590 [extracellular] → tyrosine-phosphate [cytosol] + ADP [cytosol] | several | - | TIE1 | -
(No9) | pmet_HMR_7617 [cytosol] + 5.0505e-06 prot_P22607 [extracellular] → tyrosine-phosphate [cytosol] + ADP [cytosol] | several | - | FGFR3 | -
(No10) | pmet_HMR_7617 [cytosol] + 5.291e-05 prot_Q96S53 [extracellular] → tyrosine-phosphate [cytosol] + ADP [cytosol] | several | - | TESK2 | -
(No11) | pmet_HMR_7617 [cytosol] + 0.003268 prot_O14733 [extracellular] → tyrosine-phosphate [cytosol] + ADP [cytosol] | several | - | MAP2K7 | -
(No12) | pmet_HMR_7617 [cytosol] + 5.0505e-06 prot_P11362 [extracellular] → tyrosine-phosphate [cytosol] + ADP [cytosol] | several | - | FGFR1 | -
(No13) | pmet_HMR_7617 [cytosol] + 5.0505e-06 prot_Q06418 [extracellular] → tyrosine-phosphate [cytosol] + ADP [cytosol] | several | - | TYRO3 | -
(No14) | pmet_HMR_7617 [cytosol] + 5.0505e-06 prot_O60674 [extracellular] → tyrosine-phosphate [cytosol] + ADP [cytosol] | several | - | JAK2 | -
(No15) | pmet_HMR_7617 [cytosol] + 5.0505e-06 prot_P00519 [extracellular] → tyrosine-phosphate [cytosol] + ADP [cytosol] | several | - | ABL1 | -
(No16) | pmet_HMR_7617 [cytosol] + 5.0505e-06 prot_P41240 [extracellular] → tyrosine-phosphate [cytosol] + ADP [cytosol] | several | - | CSK | -
(No17) | pmet_HMR_7617 [cytosol] + 5.291e-05 prot_Q9Y463 [extracellular] → tyrosine-phosphate [cytosol] + ADP [cytosol] | several | - | DYRK1B | -
(No18) | pmet_HMR_7617 [cytosol] + 5.0505e-06 prot_P29597 [extracellular] → tyrosine-phosphate [cytosol] + ADP [cytosol] | several | - | TYK2 | -
(No19) | pmet_HMR_7617 [cytosol] + 5.0505e-06 prot_P08581 [extracellular] → tyrosine-phosphate [cytosol] + ADP [cytosol] | several | - | MET | -
(No20) | pmet_HMR_7617 [cytosol] + 5.291e-05 prot_Q15569 [extracellular] → tyrosine-phosphate [cytosol] + ADP [cytosol] | several | - | TESK1 | -
(No21) | pmet_HMR_7617 [cytosol] + 0.003268 prot_P52564 [extracellular] → tyrosine-phosphate [cytosol] + ADP [cytosol] | several | - | MAP2K6 | -
(No22) | pmet_HMR_7617 [cytosol] + 5.0505e-06 prot_P42685 [extracellular] → tyrosine-phosphate [cytosol] + ADP [cytosol] | several | - | FRK | -
(No23) | pmet_HMR_7617 [cytosol] + 5.0505e-06 prot_Q13308 [extracellular] → tyrosine-phosphate [cytosol] + ADP [cytosol] | several | - | PTK7 | -
(No24) | pmet_HMR_7617 [cytosol] + 5.291e-05 prot_P33981 [extracellular] → tyrosine-phosphate [cytosol] + ADP [cytosol] | several | - | TTK | -
(No25) | pmet_HMR_7617 [cytosol] + 5.291e-05 prot_Q9HAZ1 [extracellular] → tyrosine-phosphate [cytosol] + ADP [cytosol] | several | - | CLK4 | -
(No26) | pmet_HMR_7617 [cytosol] + 5.0505e-06 prot_P09619 [extracellular] → tyrosine-phosphate [cytosol] + ADP [cytosol] | several | - | PDGFRB | -
(No27) | pmet_HMR_7617 [cytosol] + 5.0505e-06 prot_Q14289 [extracellular] → tyrosine-phosphate [cytosol] + ADP [cytosol] | several | - | PTK2B | -
(No28) | pmet_HMR_7617 [cytosol] + 0.003268 prot_P36507 [extracellular] → tyrosine-phosphate [cytosol] + ADP [cytosol] | several | - | MAP2K2 | -
(No29) | pmet_HMR_7617 [cytosol] + 5.291e-05 prot_Q92630 [extracellular] → tyrosine-phosphate [cytosol] + ADP [cytosol] | several | - | DYRK2 | -
(No30) | pmet_HMR_7617 [cytosol] + 0.003268 prot_Q13163 [extracellular] → tyrosine-phosphate [cytosol] + ADP [cytosol] | several | - | MAP2K5 | -
(No31) | pmet_HMR_7617 [cytosol] + 5.0505e-06 prot_P08069 [extracellular] → tyrosine-phosphate [cytosol] + ADP [cytosol] | several | - | IGF1R | -
(No32) | pmet_HMR_7617 [cytosol] + 5.0505e-06 prot_P04626 [extracellular] → tyrosine-phosphate [cytosol] + ADP [cytosol] | several | - | ERBB2 | -
(No33) | pmet_HMR_7617 [cytosol] + 5.0505e-06 prot_P29317 [extracellular] → tyrosine-phosphate [cytosol] + ADP [cytosol] | several | - | EPHA2 | -
(No34) | pmet_HMR_7617 [cytosol] + 5.0505e-06 prot_P42684 [extracellular] → tyrosine-phosphate [cytosol] + ADP [cytosol] | several | - | ABL2 | -
(No35) | pmet_HMR_7617 [cytosol] + 5.291e-05 prot_O43781 [extracellular] → tyrosine-phosphate [cytosol] + ADP [cytosol] | several | - | DYRK3 | -
(No36) | pmet_HMR_7617 [cytosol] + 5.0505e-06 prot_P00533 [extracellular] → tyrosine-phosphate [cytosol] + ADP [cytosol] | several | - | EGFR | -
(No37) | pmet_HMR_7617 [cytosol] + 5.0505e-06 prot_P21709 [extracellular] → tyrosine-phosphate [cytosol] + ADP [cytosol] | several | - | EPHA1 | -
(No38) | pmet_HMR_7617 [cytosol] + 5.0505e-06 prot_P16591 [extracellular] → tyrosine-phosphate [cytosol] + ADP [cytosol] | several | - | FER | -
(No39) | pmet_HMR_7617 [cytosol] + 5.0505e-06 prot_Q12866 [extracellular] → tyrosine-phosphate [cytosol] + ADP [cytosol] | several | - | MERTK | -
(No40) | pmet_HMR_7617 [cytosol] + 5.291e-05 prot_Q13627 [extracellular] → tyrosine-phosphate [cytosol] + ADP [cytosol] | several | - | DYRK1A | -
(No41) | pmet_HMR_7617 [cytosol] + 5.0505e-06 prot_P22455 [extracellular] → tyrosine-phosphate [cytosol] + ADP [cytosol] | several | - | FGFR4 | -
(No42) | pmet_HMR_7617 [cytosol] + 5.0505e-06 prot_P23458 [extracellular] → tyrosine-phosphate [cytosol] + ADP [cytosol] | several | - | JAK1 | -
(No43) | pmet_HMR_7617 [cytosol] + 5.0505e-06 prot_P34925 [extracellular] → tyrosine-phosphate [cytosol] + ADP [cytosol] | several | - | RYK | -
(No44) | pmet_HMR_7617 [cytosol] + 1.7361 prot_Q8IWU2 [extracellular] → tyrosine-phosphate [cytosol] + ADP [cytosol] | several | - | LMTK2 | -
(No45) | pmet_HMR_7617 [cytosol] + 5.0505e-06 prot_P30530 [extracellular] → tyrosine-phosphate [cytosol] + ADP [cytosol] | several | - | AXL | -
(No46) | pmet_HMR_7617 [cytosol] + 5.0505e-06 prot_Q8NCJ5 [extracellular] → tyrosine-phosphate [cytosol] + ADP [cytosol] | several | - | SPRYD3 | -
(No47) | pmet_HMR_7617 [cytosol] + 0.003268 prot_Q96KB5 [extracellular] → tyrosine-phosphate [cytosol] + ADP [cytosol] | several | - | PBK | -
(No48) | pmet_HMR_7617 [cytosol] + 0.003268 prot_Q02750 [extracellular] → tyrosine-phosphate [cytosol] + ADP [cytosol] | several | - | MAP2K1 | -
(No49) | pmet_HMR_7617 [cytosol] + 5.0505e-06 prot_Q05397 [extracellular] → tyrosine-phosphate [cytosol] + ADP [cytosol] | several | - | PTK2 | -
(No50) | pmet_HMR_7617 [cytosol] + 5.0505e-06 prot_P06213 [extracellular] → tyrosine-phosphate [cytosol] + ADP [cytosol] | several | - | INSR | -
(No51) | pmet_HMR_7617 [cytosol] + 5.0505e-06 prot_Q9H792 [extracellular] → tyrosine-phosphate [cytosol] + ADP [cytosol] | several | - | PEAK1 | -
(No52) | pmet_HMR_7617 [cytosol] + 5.0505e-06 prot_Q13470 [extracellular] → tyrosine-phosphate [cytosol] + ADP [cytosol] | several | - | TNK1 | -
(No53) | pmet_HMR_7617 [cytosol] + 5.0505e-06 prot_P07947 [extracellular] → tyrosine-phosphate [cytosol] + ADP [cytosol] | several | - | YES1 | -
(No54) | pmet_HMR_7617 [cytosol] + 5.291e-05 prot_P49760 [extracellular] → tyrosine-phosphate [cytosol] + ADP [cytosol] | several | - | CLK2 | -
(No55) | pmet_HMR_7617 [cytosol] + 5.291e-05 prot_P49761 [extracellular] → tyrosine-phosphate [cytosol] + ADP [cytosol] | several | - | CLK3 | -
(No56) | pmet_HMR_7617 [cytosol] + 5.0505e-06 prot_P07332 [extracellular] → tyrosine-phosphate [cytosol] + ADP [cytosol] | several | - | FES | -
(No57) | pmet_HMR_7617 [cytosol] + 5.0505e-06 prot_P54760 [extracellular] → tyrosine-phosphate [cytosol] + ADP [cytosol] | several | - | EPHB4 | -
(No58) | pmet_HMR_7617 [cytosol] + 5.0505e-06 prot_P12931 [extracellular] → tyrosine-phosphate [cytosol] + ADP [cytosol] | several | - | SRC | -
(No59) | pmet_HMR_7617 [cytosol] + 5.0505e-06 prot_Q08345 [extracellular] → tyrosine-phosphate [cytosol] + ADP [cytosol] | several | - | DDR1 | -
(No60) | pmet_HMR_7617 [cytosol] + 5.0505e-06 prot_P07948 [extracellular] → tyrosine-phosphate [cytosol] + ADP [cytosol] | several | - | LYN | -
(No51) | pmet_HMR_7618 [cytosol] + 1.0767e-06 prot_P28827 [extracellular] → L-tyrosine [cytosol] + Pi [cytosol] | several | - | PTPRM | -
(No52) | pmet_HMR_7618 [cytosol] + 1.0767e-06 prot_P17706 [extracellular] → L-tyrosine [cytosol] + Pi [cytosol] | several | - | PTPN2 | -
(No53) | pmet_HMR_7618 [cytosol] + 1.0767e-06 prot_Q06124 [extracellular] → L-tyrosine [cytosol] + Pi [cytosol] | several | - | PTPN11 | -
(No54) | pmet_HMR_7618 [cytosol] + 1.0767e-06 prot_Q12974 [extracellular] → L-tyrosine [cytosol] + Pi [cytosol] | several | - | PTP4A2 | -
(No55) | pmet_HMR_7618 [cytosol] + 1.0767e-06 prot_O75365 [extracellular] → L-tyrosine [cytosol] + Pi [cytosol] | several | - | PTP4A3 | -
(No56) | pmet_HMR_7618 [cytosol] + 1.0767e-06 prot_Q13202 [extracellular] → L-tyrosine [cytosol] + Pi [cytosol] | several | - | DUSP8 | -
(No57) | pmet_HMR_7618 [cytosol] + 1.0767e-06 prot_Q4G0W2 [extracellular] → L-tyrosine [cytosol] + Pi [cytosol] | several | - | DUSP28 | -
(No58) | pmet_HMR_7618 [cytosol] + 1.0767e-06 prot_P18031 [extracellular] → L-tyrosine [cytosol] + Pi [cytosol] | several | - | PTPN1 | -
(No59) | pmet_HMR_7618 [cytosol] + 2.8607e-07 prot_Q9BY43 [extracellular] → L-tyrosine [cytosol] + Pi [cytosol] | several | - | CHMP4A | -

Subsystem: Protein modification